mbry_add_from_modelseed_4.xml_gapfill_model (xinlia/BuildGEM): Fluorobenzoate degradation
Organism: an organism or community that the file does not name
3 reactions.
The model file names no subsystems; reactions are grouped by the subsystem or pathway that their identifiers have in BiGG, VMH, KEGG or MetaCyc, so a group may be only a fragment of its pathway.

1. 4-fluoromuconolactone lactonohydrolase (rxn07909_c0), EC 3.1.1.45
   4-Fluoromuconolactone + H2O → F- + 2 H+ + Maleylacetate  (cytosol)

2. 5-fluoromuconolactone lactonohydrolase (rxn07908_c0), EC 3.1.1.45
   5-Fluoromuconolactone + H2O → 2 H+ + F- + Maleylacetate  (cytosol)

3. ATP:N-acetyl-D-glucosamine 1-phosphotransferase (rxn13990_c0), EC 2.7.1.162
   ATP + N-Acetyl-D-glucosamine → ADP + H+ + N-Acetyl-D-glucosamine1-phosphate  (cytosol)